Starch and sucrose metabolism - Salmonella enterica subsp. enterica serovar Tennessee
KEGG pathway senc00500
Organism: Salmonella enterica subsp. enterica serovar Tennessee (Prokaryotes > Bacteria > Enterobacteria > Salmonella)
Derived from the reference map by orthology, which does not show that the pathway is active here.
Class: Metabolism > Carbohydrate metabolism

[Trehalose biosynthesis, D-glucose-1P => trehalose (module M00565, complete in this genome)]
1) D-Glucose 1-phosphate => ADP-glucose. ATP + D-Glucose 1-phosphate <=> Diphosphate + ADP-glucose (R00948, EC 2.7.7.27). Catalysed by glucose-1-phosphate adenylyltransferase: glgC (SEET0819_01270).
2) ADP-glucose => Amylose. ADP-glucose + Amylose <=> ADP + Amylose (R02421, EC 2.4.1.21). Catalysed by starch synthase: glgA (SEET0819_01265).
3) Amylose <=> Starch (R02110, EC 2.4.1.18). Catalysed by 1,4-alpha-glucan branching enzyme: SEET0819_01280.
4) Starch => Maltodextrin. Starch + n H2O <=> (n+1) Maltodextrin (R11261, EC 3.2.1.68). Catalysed by isoamylase: SEET0819_14480.
5) Maltodextrin <=> 1-alpha-D-[(1->4)-alpha-D-Glucosyl](n-1)-alpha-D-glucopyranoside (R01824, EC 5.4.99.15). Catalysed by (1->4)-alpha-D-glucan 1-alpha-D-glucosylmutase: SEET0819_14485.
6) 1-alpha-D-[(1->4)-alpha-D-Glucosyl](n-1)-alpha-D-glucopyranoside => alpha,alpha-Trehalose. 1-alpha-D-[(1->4)-alpha-D-Glucosyl](n-1)-alpha-D-glucopyranoside + H2O <=> alpha,alpha-Trehalose + Maltodextrin (R11256, EC 3.2.1.141). Catalysed by maltooligosyltrehalose trehalohydrolase: SEET0819_14490.

[Glycogen degradation, glycogen => glucose-6P (module M00855, complete in this genome)]
1) Starch => D-Glucose 1-phosphate. Starch + Orthophosphate <=> Amylose + D-Glucose 1-phosphate (R02111, EC 2.4.1.1). Catalysed by glycogen phosphorylase: SEET0819_01165, SEET0819_01260; 4-alpha-glucanotransferase: malQ (SEET0819_01160); glycogen debranching enzyme: SEET0819_01275.
2) D-Glucose 1-phosphate <=> D-Glucose 6-phosphate (R08639, EC 5.4.2.2). Catalysed by phosphoglucomutase: SEET0819_10460.

[Further reactions]
  D-Glucose 1-phosphate => UDP-glucose. UTP + D-Glucose 1-phosphate <=> Diphosphate + UDP-glucose (R00289, EC 2.7.7.9). Catalysed by UTP--glucose-1-phosphate uridylyltransferase: SEET0819_15500, SEET0819_17585.
  D-Glucose => D-Glucose 6-phosphate. ATP + D-Glucose <=> ADP + D-Glucose 6-phosphate (R00299, EC 2.7.1.2). Catalysed by glucokinase: glk (SEET0819_19460).
  alpha,alpha-Trehalose => D-Glucose. alpha,alpha-Trehalose + H2O <=> 2 D-Glucose (R00010, EC 3.2.1.28). Catalysed by alpha,alpha-trehalase: treF (SEET0819_01735), treA (SEET0819_15730).
  D-Glucose 6-phosphate <=> D-Fructose 6-phosphate (R00771, EC 5.3.1.9). Catalysed by glucose-6-phosphate isomerase: pgi (SEET0819_04920).
  UDP-glucose + D-Glucose 6-phosphate => alpha,alpha'-Trehalose 6-phosphate. UDP-glucose + alpha-D-Glucose 6-phosphate <=> UDP + alpha,alpha'-Trehalose 6-phosphate (R02737, EC 2.4.1.15). Catalysed by trehalose 6-phosphate synthase: SEET0819_16650.
  alpha,alpha'-Trehalose 6-phosphate => D-Glucose + D-Glucose 6-phosphate. H2O + alpha,alpha'-Trehalose 6-phosphate <=> D-Glucose + D-Glucose 6-phosphate (R00837, EC 3.2.1.93). Catalysed by trehalose-6-phosphate hydrolase: SEET0819_06135.
  alpha,alpha'-Trehalose 6-phosphate => alpha,alpha-Trehalose. alpha,alpha'-Trehalose 6-phosphate + H2O <=> alpha,alpha-Trehalose + Orthophosphate (R02778, EC 3.1.3.12). Catalysed by trehalose 6-phosphate phosphatase: SEET0819_16655.
  alpha,alpha-Trehalose => alpha,alpha'-Trehalose 6-phosphate. alpha,alpha-Trehalose + Protein N(pi)-phospho-L-histidine <=> alpha,alpha'-Trehalose 6-phosphate + Protein histidine (R02780, EC 2.7.1.201). Catalysed by sugar PTS system EIIA component: SEET0819_19620; trehalose PTS system EIIBC or EIIBCA component: SEET0819_06140.
  Cellobiose => D-Glucose. Cellobiose + H2O <=> 2 D-Glucose (R00306, EC 3.2.1.21). Catalysed by beta-glucosidase: SEET0819_18005.
  Cellobiose => 6-Phospho-beta-D-glucosyl-(1,4)-D-glucose. Protein N(pi)-phospho-L-histidine + Cellobiose <=> Protein histidine + 6-Phospho-beta-D-glucosyl-(1,4)-D-glucose (R11172, EC 2.7.1.205). Catalysed by cellobiose PTS system EIIA component: SEET0819_13220; cellobiose PTS system EIIB component: SEET0819_13210; cellobiose PTS system EIIC component: SEET0819_13215.
  6-Phospho-beta-D-glucosyl-(1,4)-D-glucose => D-Glucose 6-phosphate + D-Glucose. 6-Phospho-beta-D-glucosyl-(1,4)-D-glucose + H2O <=> D-Glucose + D-Glucose 6-phosphate (R00839, EC 3.2.1.86). Catalysed by 6-phospho-beta-glucosidase: SEET0819_13230; 6-phospho-beta-glucosidase: SEET0819_02695, SEET0819_22235.
  Cellodextrin => Cellobiose + D-Glucose. Cellodextrin + (n-2) H2O <=> (n-2) D-Glucose + Cellobiose (R02887, EC 3.2.1.21). Catalysed by beta-glucosidase: SEET0819_18005.
  Starch <=> Dextrin + Maltose (R02112, EC 3.2.1.1). Catalysed by alpha-amylase: malS (SEET0819_02080), SEET0819_16825.
  Maltose => D-Glucose. Maltose + H2O <=> 2 D-Glucose (R00028, EC 3.2.1.20). Catalysed by alpha-glucosidase: SEET0819_08970.
  Maltose => Maltose 6'-phosphate. Protein N(pi)-phospho-L-histidine + Maltose <=> Protein histidine + Maltose 6'-phosphate (R04111, EC 2.7.1.208). Catalysed by sugar PTS system EIIA component: SEET0819_19620.
  Maltose => D-Glucose + Amylose. Amylose + n D-Glucose <=> n Maltose (R05196, EC 2.4.1.25). Catalysed by 4-alpha-glucanotransferase: malQ.
  Maltodextrin => Maltose. Maltodextrin + H2O <=> Maltose (R11262, EC 3.2.1.1). Catalysed by alpha-amylase: malS, SEET0819_16825.
  Sucrose => D-Glucose + D-Fructose. Sucrose + H2O <=> D-Fructose + D-Glucose (R00801, EC 3.2.1.20). Catalysed by alpha-glucosidase: SEET0819_08970.
  D-Fructose => D-Fructose 6-phosphate. ATP + D-Fructose <=> ADP + D-Fructose 6-phosphate (R00760, EC 2.7.1.4). Catalysed by fructokinase: SEET0819_08925.
  Sucrose => Sucrose 6-phosphate. Sucrose + Protein N(pi)-phospho-L-histidine <=> Sucrose 6-phosphate + Protein histidine (R00811, EC 2.7.1.211). Catalysed by sucrose PTS system EIIBCA or EIIBC component: SEET0819_20300.
  UDP-glucose => Cellulose. UDP-glucose + Cellulose <=> UDP + Cellulose (R02889, EC 2.4.1.12). Catalysed by cellulose synthase (UDP-forming): bcsA (SEET0819_01815).
  beta-D-Glucoside => D-Glucose. beta-D-Glucoside + H2O <=> D-Glucose + ROH (R03527, EC 3.2.1.21). Catalysed by beta-glucosidase: SEET0819_18005.

[Modules complete in this genome]
  Trehalose biosynthesis, D-glucose-1P => trehalose (M00565)
  Glycogen degradation, glycogen => glucose-6P (M00855)
  Glycogen biosynthesis, glucose-1P => glycogen/starch (M00854)
